A KEGG organism pathway
Organism: Listeria monocytogenes R479a (serotype 1/2a) (Prokaryotes > Bacteria > Bacilli > Listeria)
The steps and any description are KEGG's general ones. This genome's genes are matched to them by orthology.

## Reactions
UDP-N-acetyl-alpha-D-glucosamine => UDP-N-acetyl-3-(1-carboxyvinyl)-D-glucosamine. Phosphoenolpyruvate + UDP-N-acetyl-alpha-D-glucosamine <=> UDP-N-acetyl-3-(1-carboxyvinyl)-D-glucosamine + Orthophosphate (R00660, EC 2.5.1.7). Catalysed by UDP-N-acetylglucosamine 1-carboxyvinyltransferase: murAA (LMR479A_2652), murAB (LMR479A_2680).
UDP-N-acetyl-3-(1-carboxyvinyl)-D-glucosamine => UDP-N-acetylmuramate. UDP-N-acetylmuramate + NAD+ <=> UDP-N-acetyl-3-(1-carboxyvinyl)-D-glucosamine + NADH + H+ (R03191, EC 1.3.1.98). Catalysed by UDP-N-acetylmuramate dehydrogenase: murB (LMR479A_1509).
UDP-N-acetylmuramate => UDP-N-acetylmuramoyl-L-alanine. ATP + UDP-N-acetylmuramate + L-Alanine <=> ADP + Orthophosphate + UDP-N-acetylmuramoyl-L-alanine (R03193, EC 6.3.2.8). Catalysed by UDP-N-acetylmuramate--alanine ligase: murC (LMR479A_1701).
UDP-N-acetylmuramoyl-L-alanine => UDP-N-acetylmuramoyl-L-alanyl-D-glutamate. ATP + UDP-N-acetylmuramoyl-L-alanine + D-Glutamate <=> ADP + Orthophosphate + UDP-N-acetylmuramoyl-L-alanyl-D-glutamate (R02783, EC 6.3.2.9). Catalysed by UDP-N-acetylmuramoylalanine--D-glutamate ligase: murD (LMR479A_2148).
UDP-N-acetylmuramoyl-L-alanyl-gamma-D-glutamyl-L-lysine + D-Alanyl-D-alanine => UDPMurNAc(oyl-L-Ala-D-gamma-Glu-L-Lys-D-Ala-D-Ala). ATP + UDP-N-acetylmuramoyl-L-alanyl-gamma-D-glutamyl-L-lysine + D-Alanyl-D-alanine <=> ADP + Orthophosphate + UDPMurNAc(oyl-L-Ala-D-gamma-Glu-L-Lys-D-Ala-D-Ala) (R04573, EC 6.3.2.10). Catalysed by UDP-N-acetylmuramoyl-tripeptide--D-alanyl-D-alanine ligase: murF (LMR479A_0875).
UDPMurNAc(oyl-L-Ala-D-gamma-Glu-L-Lys-D-Ala-D-Ala) + di-trans,poly-cis-Undecaprenyl phosphate => MurAc(oyl-L-Ala-D-gamma-Glu-L-Lys-D-Ala-D-Ala)-diphospho-undecaprenol. UDPMurNAc(oyl-L-Ala-D-gamma-Glu-L-Lys-D-Ala-D-Ala) + di-trans,poly-cis-Undecaprenyl phosphate <=> UMP + MurAc(oyl-L-Ala-D-gamma-Glu-L-Lys-D-Ala-D-Ala)-diphospho-undecaprenol (R05629, EC 2.7.8.13). Catalysed by phospho-N-acetylmuramoyl-pentapeptide-transferase: mraY (LMR479A_2149).
MurAc(oyl-L-Ala-D-gamma-Glu-L-Lys-D-Ala-D-Ala)-diphospho-undecaprenol => Undecaprenyl-diphospho-N-acetylmuramoyl-(N-acetylglucosamine)-L-alanyl-gamma-D-glutamyl-L-lysyl-D-alanyl-D-alanine. MurAc(oyl-L-Ala-D-gamma-Glu-L-Lys-D-Ala-D-Ala)-diphospho-undecaprenol + UDP-N-acetyl-alpha-D-glucosamine <=> Undecaprenyl-diphospho-N-acetylmuramoyl-(N-acetylglucosamine)-L-alanyl-gamma-D-glutamyl-L-lysyl-D-alanyl-D-alanine + UDP (R05662, EC 2.4.1.227). Catalysed by UDP-N-acetylglucosamine--N-acetylmuramyl-(pentapeptide) pyrophosphoryl-undecaprenol N-acetylglucosamine transferase: murG (LMR479A_2147).
UDP-N-acetylmuramoyl-L-alanyl-D-glutamate => UDP-N-acetylmuramoyl-L-alanyl-gamma-D-glutamyl-meso-2,6-diaminopimelate. ATP + UDP-N-acetylmuramoyl-L-alanyl-D-glutamate + meso-2,6-Diaminoheptanedioate <=> ADP + Orthophosphate + UDP-N-acetylmuramoyl-L-alanyl-gamma-D-glutamyl-meso-2,6-diaminopimelate (R02788, EC 6.3.2.13). Catalysed by UDP-N-acetylmuramoyl-L-alanyl-D-glutamate--2,6-diaminopimelate ligase: murE (LMR479A_2150).
UDP-N-acetylmuramoyl-L-alanyl-gamma-D-glutamyl-meso-2,6-diaminopimelate + D-Alanyl-D-alanine => UDP-N-acetylmuramoyl-L-alanyl-D-glutamyl-6-carboxy-L-lysyl-D-alanyl-D-alanine. ATP + UDP-N-acetylmuramoyl-L-alanyl-gamma-D-glutamyl-meso-2,6-diaminopimelate + D-Alanyl-D-alanine <=> ADP + Orthophosphate + UDP-N-acetylmuramoyl-L-alanyl-D-glutamyl-6-carboxy-L-lysyl-D-alanyl-D-alanine (R04617, EC 6.3.2.10). Catalysed by UDP-N-acetylmuramoyl-tripeptide--D-alanyl-D-alanine ligase: murF.
UDP-N-acetylmuramoyl-L-alanyl-D-glutamyl-6-carboxy-L-lysyl-D-alanyl-D-alanine + di-trans,poly-cis-Undecaprenyl phosphate => Undecaprenyl-diphospho-N-acetylmuramoyl-L-alanyl-D-glutamyl-meso-2,6-diaminopimeloyl-D-alanyl-D-alanine. UDP-N-acetylmuramoyl-L-alanyl-D-glutamyl-6-carboxy-L-lysyl-D-alanyl-D-alanine + di-trans,poly-cis-Undecaprenyl phosphate <=> UMP + Undecaprenyl-diphospho-N-acetylmuramoyl-L-alanyl-D-glutamyl-meso-2,6-diaminopimeloyl-D-alanyl-D-alanine (R05630, EC 2.7.8.13). Catalysed by phospho-N-acetylmuramoyl-pentapeptide-transferase: mraY.
Undecaprenyl-diphospho-N-acetylmuramoyl-L-alanyl-D-glutamyl-meso-2,6-diaminopimeloyl-D-alanyl-D-alanine => Undecaprenyl-diphospho-N-acetylmuramoyl-(N-acetylglucosamine)-L-alanyl-D-glutamyl-meso-2,6-diaminopimeloyl-D-alanyl-D-alanine. Undecaprenyl-diphospho-N-acetylmuramoyl-L-alanyl-D-glutamyl-meso-2,6-diaminopimeloyl-D-alanyl-D-alanine + UDP-N-acetyl-alpha-D-glucosamine <=> Undecaprenyl-diphospho-N-acetylmuramoyl-(N-acetylglucosamine)-L-alanyl-D-glutamyl-meso-2,6-diaminopimeloyl-D-alanyl-D-alanine + UDP (R05032, EC 2.4.1.227). Catalysed by UDP-N-acetylglucosamine--N-acetylmuramyl-(pentapeptide) pyrophosphoryl-undecaprenol N-acetylglucosamine transferase: murG.
UDP-N-acetyl-3-(1-carboxyvinyl)-D-glucosamine => UDP-N-acetylmuramate. UDP-N-acetylmuramate + NADP+ <=> UDP-N-acetyl-3-(1-carboxyvinyl)-D-glucosamine + NADPH + H+ (R03192, EC 1.3.1.98). Catalysed by UDP-N-acetylmuramate dehydrogenase: murB.
D-Alanine <=> D-Alanyl-D-alanine. ATP + 2 D-Alanine <=> ADP + Orthophosphate + D-Alanyl-D-alanine (R01150, EC 6.3.2.4). Catalysed by D-alanine-D-alanine ligase: ddl (LMR479A_0874).
di-trans,poly-cis-Undecaprenol => di-trans,poly-cis-Undecaprenyl phosphate. ATP + di-trans,poly-cis-Undecaprenol <=> ADP + di-trans,poly-cis-Undecaprenyl phosphate (R05626, EC 2.7.1.66). Catalysed by undecaprenol kinase: dgkA (LMR479A_1553).
trans,trans-Farnesyl diphosphate => di-trans,poly-cis-Undecaprenyl diphosphate. trans,trans-Farnesyl diphosphate + 8 Isopentenyl diphosphate <=> di-trans,poly-cis-Undecaprenyl diphosphate + 8 Diphosphate (R06447, EC 2.5.1.31). Catalysed by undecaprenyl diphosphate synthase: uppS (LMR479A_1400).

## Other genes on the map
ponA (LMR479A_2001): peptidoglycan glycosyltransferase (penicillin-binding proteins 1A and 1B) [K05366; EC 2.4.99.28, 3.4.16.4]
pbpF (LMR479A_2343): Penicillin-binding protein 1F [K12555; EC 2.4.99.28, 3.4.16.4]
ftsW (LMR479A_1099): cell-division protein [K03588; EC 2.4.99.28]
LMR479A_2551: Cell division protein [K05837; EC 2.4.99.28]
rodA (LMR479A_2552): factor involved in extension of the lateral walls of the cell [K05837; EC 2.4.99.28]
pbpB (LMR479A_2151): penicillin-binding protein 2B [K08724]
pbpA (LMR479A_1527): transpeptidase (penicillin-binding protein 2A) [K21465]
dacA (LMR479A_2892): D-alanyl-D-alanine carboxypeptidase (penicillin-binding protein 5) [K07258; EC 3.4.16.4]
yodJ (LMR479A_1965): D-alanyl-D-alanine carboxypeptidase lipoprotein [K07260; EC 3.4.17.14]

The pathway described above: Peptidoglycan biosynthesis - Listeria monocytogenes R479a (serotype 1/2a)
KEGG pathway lmr00550
Class: Metabolism > Glycan biosynthesis and metabolism
